Base excision repair - Chlamydia trachomatis L2b/795
KEGG pathway ctlb03410
Organism: Chlamydia trachomatis L2b/795 (Prokaryotes > Bacteria > Chlamydiota > Chlamydia)
Derived from the reference map by orthology, which does not show that the pathway is active here.
Class: Genetic Information Processing > Replication and repair

Base excision repair (BER) is the predominant DNA damage repair pathway for the processing of small base lesions, derived from oxidation and alkylation damages. BER is normally defined as DNA repair initiated by lesion-specific DNA glycosylases and completed by either of the two sub-pathways: short-patch BER where only one nucleotide is replaced and long-patch BER where 2-13 nucleotides are replaced. Each sub-pathway of BER relies on the formation of protein complexes that assemble at the site of the DNA lesion and facilitate repair in a coordinated fashion. This process of complex formation appears to provide an increase in specificity and efficiency to the BER pathway, thereby facilitating the maintenance of genome integrity by preventing the accumulation of highly toxic repair intermediates.

Genes:
  L2B795_00736: endonuclease III [K10773; EC 3.2.2.-, 4.2.99.18]
  L2B795_00638: uracil-DNA glycosylase [K03648; EC 3.2.2.27]
  L2B795_00108: adenine DNA glycosylase [K03575; EC 3.2.2.31]
  L2B795_00656: endonuclease IV [K01151; EC 3.1.21.2]
  L2B795_00467: ssDNA exonuclease RecJ [K07462; EC 3.1.-.-]
  L2B795_00150: NAD-dependent DNA ligase LigA [K01972; EC 6.5.1.2]
